One subsystem of AAA023J06_SEED_model (joshamilton/Hamilton_acI_2017), a genome-scale metabolic model of an organism or community that the file does not name: 3 reactions and 1 gene.
The model file names no subsystems; reactions are grouped by the subsystem or pathway that their identifiers have in BiGG, VMH, KEGG or MetaCyc, so a group may be only a fragment of its pathway.

1. Propinol adenylate:CoA ligase (AMP-forming), EC 6.2.1.17
   CoA + Propionyladenylate -> Propionyl-CoA + AMP  (cytosol_0)
   Genes: AAA023J06_CDS_1299

2. Propanoate:CoA ligase (ADP-forming), EC 6.2.1.13
   ATP + Propionate + CoA <-> Propionyl-CoA + Phosphate + ADP  (cytosol_0)
   Genes: unknown gene and AAA023J06_CDS_1299

3. Propanoate:CoA ligase (AMP-forming), EC 6.2.1.17
   PPi + Propionyladenylate -> H+ + ATP + Propionate  (cytosol_0)
   Genes: AAA023J06_CDS_1299

Subsystem: Propanoate metabolism